L-valine biosynthesis in an organism or community that the file does not name
Subsystem of GCA_001314995.1 (dienerlab/2026_strain_course), a genome-scale metabolic model of an organism or community that the file does not name. It holds 15 reactions and 5 genes.

1. L-Leucine:2-oxoglutarate aminotransferase (rxn00806_c0), EC 2.6.1.42
   2-Oxoglutarate + L-Leucine ⇌ L-Glutamate + 4MOP  (cytosol)
   Genes: CP012938_1_1104 or CP012938_1_3938

2. L-Valine:2-oxoglutarate aminotransferase (rxn00903_c0), EC 2.6.1.42
   2-Oxoglutarate + L-Valine ⇌ L-Glutamate + 3-Methyl-2-oxobutanoate  (cytosol)
   Genes: CP012938_1_1104 or CP012938_1_3938

3. L-Isoleucine:2-oxoglutarate aminotransferase (rxn01575_c0), EC 2.6.1.42
   2-Oxoglutarate + L-Isoleucine ⇌ L-Glutamate + 3MOP  (cytosol)
   Genes: CP012938_1_1104 or CP012938_1_3938

4. 2,3-Dihydroxy-3-methylbutanoate hydro-lyase (rxn00898_c0), EC 4.2.1.9
   2,3-Dihydroxy-isovalerate → H2O + 3-Methyl-2-oxobutanoate  (cytosol)
   Genes: CP012938_1_2087

5. (R)-2,3-Dihydroxy-3-methylbutanoate hydro-lyase (rxn15467_c0), EC 4.2.1.9
   (2R)-2,3-dihydroxy-3-methylbutanoate → H2O + 3-Methyl-2-oxobutanoate  (cytosol)
   Genes: CP012938_1_2087

6. pyruvate:pyruvate acetaldehydetransferase (decarboxylating) (rxn00003_c0), EC 2.2.1.6
   2 Pyruvate + H+ → CO2 + ALCTT  (cytosol)
   Genes: CP012938_1_1851 or CP012938_1_2086

7. 2-Acetolactate pyruvate-lyase (carboxylating) (rxn02185_c0), EC 2.2.1.6
   ALCTT + TPP ⇌ Pyruvate + 2-Hydroxyethyl-ThPP  (cytosol)
   Genes: CP012938_1_1851 or CP012938_1_2086

8. pyruvate:thiamin diphosphate acetaldehydetransferase (decarboxylating) (rxn00011_c0), EC 2.2.1.6
   Pyruvate + H+ + TPP → CO2 + 2-Hydroxyethyl-ThPP  (cytosol)
   Genes: CP012938_1_1851 or CP012938_1_2086

9. (S)-2-Aceto-2-hydroxybutanoate pyruvate-lyase (carboxylating) (rxn03194_c0), EC 2.2.1.6
   2-Hydroxyethyl-ThPP + 2-Oxobutyrate ⇌ TPP + 2-Aceto-2-hydroxybutanoate  (cytosol)
   Genes: CP012938_1_1851 or CP012938_1_2086

10. (S)-2-Acetolactate pyruvate-lyase (carboxylating) (rxn15491_c0), EC 2.2.1.6
   TPP + (2S)-2-hydroxy-2-methyl-3-oxobutanoate ⇌ Pyruvate + 2-Hydroxyethyl-ThPP  (cytosol)
   Genes: CP012938_1_1851 or CP012938_1_2086

11. pyruvate:2-oxobutanoate acetaldehydetransferase (decarboxylating) (rxn08043_c0), EC 2.2.1.6
   Pyruvate + H+ + 2-Oxobutyrate → CO2 + 2-Aceto-2-hydroxybutanoate  (cytosol)
   Genes: CP012938_1_1851 or CP012938_1_2086

12. ketol-acid reductoisomerase (2-Acetolactate) (rxn08764_c0), EC 1.1.1.383
   H+ + NADPH + 2-Aceto-2-hydroxybutanoate ⇌ NADP + 2,3-Dihydroxy-3-methylvalerate  (cytosol)

13. (R)-2,3-Dihydroxy-3-methylpentanoate hydro-lyase (rxn03437_c0), EC 4.2.1.9
   2,3-Dihydroxy-3-methylvalerate → H2O + 3MOP  (cytosol)
   Genes: CP012938_1_2087

14. dihydroxy-acid dehydratase (2,3-dihydroxy-3-methylpentanoate) (rxn09889_c0), EC 4.2.1.9
   2,3-Dihydroxy-3-methylvalerate → H2O + (R)-2-Oxo-3-methylpentanoate  (cytosol)
   Genes: CP012938_1_2087

15. pyruvate:pyruvate acetaldehydetransferase (decarboxylating) (rxn15021_c0), EC 2.2.1.6
   2 Pyruvate + H+ → CO2 + (2S)-2-hydroxy-2-methyl-3-oxobutanoate  (cytosol)
   Genes: CP012938_1_1851 or CP012938_1_2086